Thiamine metabolism in Leptospira interrogans serovar Lai str. 56601
Subsystem of 189518.3 (emmamglass/PATHGENN), a genome-scale metabolic model of Leptospira interrogans serovar Lai str. 56601. It holds 8 reactions and 9 genes.
The model file names no subsystems; reactions are grouped by the subsystem or pathway that their identifiers have in BiGG, VMH, KEGG or MetaCyc, so a group may be only a fragment of its pathway.
Identifiers like lil:LA_3365 are KEGG genes, often of other species, which seem to stand in for this genome's matching genes.

reaction | equation | compartment | EC | gene rule | PMID
rxn31983_c: Hydroxyethylthiazole Kinase | 4-Methyl-5--2-hydroxyethyl-thiazole + ATP ⇌ 4-Methyl-5--2-phosphoethyl-thiazole + ADP + H+ | cytosol | 2.7.1.50 | lil:LA_3365 | -
rxn29006_c: Tmp-Ppase | H+ + 4-Methyl-5--2-phosphoethyl-thiazole + 4-Amino-2-methyl-5-diphosphomethylpyrimidine ⇌ PPi + Thiamine phosphate | cytosol | 2.5.1.3 | lil:LA_1991 | -
rxn33098_c: Rxnqt-4191.D | Thiamine phosphate + H2O → Thiamin + Phosphate + H+ | cytosol | 3.1.3.-, 3.1.3.100, 3.1.3.2 | llm:llmg_1854 or psuu:Psuf_007680 or lil:LA_3997 or lil:LA_0134 | -
rxn38718_c: ATP:thiamin-phosphate phosphotransferase | ATP + Thiamine phosphate → ADP + TPP | cytosol | 2.7.4.16 | lil:LA_3412 | -
rxn31790_c: Thiamin Diphosphate Phosphohydrolase | H2O + TPP ⇌ Phosphate + H+ + Thiamine phosphate | cytosol | 3.6.1.15 | psuu:Psuf_007680 or lil:LA_3997 or lil:LA_0134 | -
rxn28046_c: Hydroxymethylpyrimidine Kinase (Phosphorylating) | Toxopyrimidine + ATP ⇌ ADP + H+ + 4-Amino-5-phosphomethyl-2-methylpyrimidine | cytosol | 2.7.1.49 | lil:LA_0130 | -
rxn28109_c: Hydroxymethylpyrimidine Phosphokinase | 4-Amino-5-phosphomethyl-2-methylpyrimidine + ATP ⇌ 4-Amino-2-methyl-5-diphosphomethylpyrimidine + ADP | cytosol | 2.7.4.7 | lil:LA_0130 | -
rxn27845_c: 1-Deoxy-D-Xylulose-5-Phosphate Synthase | Pyruvate + H+ + Glyceraldehyde3-phosphate → 1-deoxy-D-xylulose5-phosphate + CO2 | cytosol | 2.2.1.7 | lil:LA_3285 | -

Genes: llm:llmg_1854, psuu:Psuf_007680, lil:LA_3997, lil:LA_0134, lil:LA_3365, lil:LA_3412, lil:LA_0130, lil:LA_3285, lil:LA_1991